L-tyrosine degradation II in an organism or community that the file does not name
Subsystem of azospira_genomic (mishakula-group/community_sampling), a genome-scale metabolic model of an organism or community that the file does not name. It holds 12 reactions and 3 genes.
The model file names no subsystems; reactions are grouped by the subsystem or pathway that their identifiers have in BiGG, VMH, KEGG or MetaCyc, so a group may be only a fragment of its pathway.

reaction | equation | compartment | EC | gene rule | PMID
oryzae_rxn11208_oryzae_c0_oryzae_c: methionine aminotransferase | L-Tyrosine0 [oryzae_c] + 4-methylthio 2-oxobutyrate0 [oryzae_c] + 0.01 oryzae_rxn11208_oryzae_c0_oryzae_c upper bound [fraction_reaction] ⇌ L-Methionine0 [oryzae_c] + p-hydroxyphenylpyruvate0 [oryzae_c] + 0.01 oryzae_rxn11208_oryzae_c0_oryzae_c lower bound [fraction_reaction] | several | 2.6.1.1, 2.6.1.57, 2.6.1.5, 2.6.1.27 | oryzae_NC_016616_1_2006561_2005374 or oryzae_NC_016616_1_2593136_2591949 | -
oryzae_TYRTA_oryzae_c: L-tyrosine:2-oxoglutarate aminotransferase | 2-Oxoglutarate0 [oryzae_c] + L-Tyrosine0 [oryzae_c] + 0.01 oryzae_TYRTA_oryzae_c upper bound [fraction_reaction] ⇌ L-Glutamate0 [oryzae_c] + p-hydroxyphenylpyruvate0 [oryzae_c] + 0.01 oryzae_TYRTA_oryzae_c lower bound [fraction_reaction] | several | 2.6.1.57 | oryzae_NC_016616_1_2006561_2005374 or oryzae_NC_016616_1_2593136_2591949 | -
oryzae_ASPATh_oryzae_c: L-Aspartate:2-oxoglutarate aminotransferase | 2-Oxoglutarate0 [oryzae_c] + L-Aspartate0 [oryzae_c] + 0.01 oryzae_ASPATh_oryzae_c upper bound [fraction_reaction] ⇌ L-Glutamate0 [oryzae_c] + Oxaloacetate0 [oryzae_c] + 0.01 oryzae_ASPATh_oryzae_c lower bound [fraction_reaction] | several | 2.6.1.1, 2.6.1.57, 2.6.1.27 | oryzae_NC_016616_1_2006561_2005374 or oryzae_NC_016616_1_2593136_2591949 | -
oryzae_TRPTA_oryzae_c: L-Tryptophan:2-oxoglutarate aminotransferase | 2-Oxoglutarate0 [oryzae_c] + L-Tryptophan0 [oryzae_c] + 0.01 oryzae_TRPTA_oryzae_c upper bound [fraction_reaction] ⇌ L-Glutamate0 [oryzae_c] + Indolepyruvate0 [oryzae_c] + 0.01 oryzae_TRPTA_oryzae_c lower bound [fraction_reaction] | several | 2.6.1.1, 2.6.1.57, 2.6.1.27 | oryzae_NC_016616_1_2006561_2005374 or oryzae_NC_016616_1_2593136_2591949 | -
oryzae_rxn00493_oryzae_c0_oryzae_c: L-Phenylalanine:2-oxoglutarate aminotransferase | 2-Oxoglutarate0 [oryzae_c] + L-Phenylalanine0 [oryzae_c] + 0.01 oryzae_rxn00493_oryzae_c0_oryzae_c upper bound [fraction_reaction] ⇌ L-Glutamate0 [oryzae_c] + Phenylpyruvate0 [oryzae_c] + 0.01 oryzae_rxn00493_oryzae_c0_oryzae_c lower bound [fraction_reaction] | several | 2.6.1.57 | oryzae_NC_016616_1_2006561_2005374 or oryzae_NC_016616_1_2593136_2591949 | -
oryzae_CYSAT_oryzae_c: L-Cysteine:2-oxoglutarate aminotransferase | 2-Oxoglutarate0 [oryzae_c] + L-Cysteine0 [oryzae_c] + 0.01 oryzae_CYSAT_oryzae_c upper bound [fraction_reaction] ⇌ L-Glutamate0 [oryzae_c] + Mercaptopyruvate0 [oryzae_c] + 0.01 oryzae_CYSAT_oryzae_c lower bound [fraction_reaction] | several | 2.6.1.1, 2.6.1.57, 2.6.1.27 | oryzae_NC_016616_1_2006561_2005374 or oryzae_NC_016616_1_2593136_2591949 | -
oryzae_AATC_oryzae_c: L-cysteate:2-oxoglutarate aminotransferase | 2-Oxoglutarate0 [oryzae_c] + L-Cysteate0 [oryzae_c] + 0.01 oryzae_AATC_oryzae_c upper bound [fraction_reaction] ⇌ L-Glutamate0 [oryzae_c] + 3-Sulfopyruvate0 [oryzae_c] + 0.01 oryzae_AATC_oryzae_c lower bound [fraction_reaction] | several | 2.6.1.1, 2.6.1.57, 2.6.1.27 | oryzae_NC_016616_1_2006561_2005374 or oryzae_NC_016616_1_2593136_2591949 | -
oryzae_rxn01906_oryzae_c0_oryzae_c: 3-sulfino-L-alanine:2-oxoglutarate aminotransferase | 2-Oxoglutarate0 [oryzae_c] + 3-Sulfinoalanine0 [oryzae_c] + 0.01 oryzae_rxn01906_oryzae_c0_oryzae_c upper bound [fraction_reaction] ⇌ L-Glutamate0 [oryzae_c] + 3-Sulfinopyruvate0 [oryzae_c] + 0.01 oryzae_rxn01906_oryzae_c0_oryzae_c lower bound [fraction_reaction] | several | 2.6.1.1, 2.6.1.57, 2.6.1.27 | oryzae_NC_016616_1_2006561_2005374 or oryzae_NC_016616_1_2593136_2591949 | -
oryzae_rxn01947_oryzae_c0_oryzae_c: 5-Hydroxy-L-tryptophan:2-oxoglutarate aminotransferase | 2-Oxoglutarate0 [oryzae_c] + 5-Hydroxy-L-tryptophan0 [oryzae_c] + 0.01 oryzae_rxn01947_oryzae_c0_oryzae_c upper bound [fraction_reaction] ⇌ L-Glutamate0 [oryzae_c] + 5-Hydroxyindolepyruvate0 [oryzae_c] + 0.01 oryzae_rxn01947_oryzae_c0_oryzae_c lower bound [fraction_reaction] | several | 2.6.1.1, 2.6.1.57, 2.6.1.27 | oryzae_NC_016616_1_2006561_2005374 or oryzae_NC_016616_1_2593136_2591949 | -
oryzae_ARAT_oryzae_c: R07396 | L-Glutamate0 [oryzae_c] + 4-methylthio 2-oxobutyrate0 [oryzae_c] + 0.01 oryzae_ARAT_oryzae_c upper bound [fraction_reaction] ⇌ 2-Oxoglutarate0 [oryzae_c] + L-Methionine0 [oryzae_c] + 0.01 oryzae_ARAT_oryzae_c lower bound [fraction_reaction] | several | 2.6.1.57 | oryzae_NC_016616_1_2006561_2005374 or oryzae_NC_016616_1_2593136_2591949 | -
oryzae_rxn15507_oryzae_c0_oryzae_c: L-erythro-4-hydroxyglutamate:2-oxoglutarate aminotransferase | 2-Oxoglutarate0 [oryzae_c] + L-erythro-4-Hydroxyglutamate0 [oryzae_c] + 0.01 oryzae_rxn15507_oryzae_c0_oryzae_c upper bound [fraction_reaction] ⇌ L-Glutamate0 [oryzae_c] + D-4-Hydroxy-2-oxoglutarate0 [oryzae_c] + 0.01 oryzae_rxn15507_oryzae_c0_oryzae_c lower bound [fraction_reaction] | several | 2.6.1.1, 2.6.1.57, 2.6.1.27 | oryzae_NC_016616_1_2006561_2005374 or oryzae_NC_016616_1_2593136_2591949 | -
oryzae_rxn01270_oryzae_c0_oryzae_c: L-arogenate:2-oxoglutarate aminotransferase | Oxaloacetate0 [oryzae_c] + Pretyrosine0 [oryzae_c] + 0.01 oryzae_rxn01270_oryzae_c0_oryzae_c upper bound [fraction_reaction] ⇌ L-Aspartate0 [oryzae_c] + Prephenate0 [oryzae_c] + 0.01 oryzae_rxn01270_oryzae_c0_oryzae_c lower bound [fraction_reaction] | several | 2.6.1.57 | oryzae_NC_016616_1_133158_134297 or oryzae_NC_016616_1_2006561_2005374 or oryzae_NC_016616_1_2593136_2591949 | -